AGORA2 Lactobacillus acidipiscis KCTC 13900: Terpenoid backbone biosynthesis
Organism: Lactobacillus acidipiscis KCTC 13900
9 reactions.
Reactions are grouped by the subsystem they have in other AGORA2 strains.

- Glyceraldehyde 3-phosphate + H+ + Pyruvate => CO2 + 1-deoxy-D-xylulose 5-phosphate in the cytoplasm. 1-deoxy-D-xylulose 5-phosphate synthase (EC 4.1.3.37), no gene assigned.
- 1-deoxy-D-xylulose 5-phosphate + H+ + NADPH => 2-C-methyl-D-erythritol 4-phosphate + NADP+ in the cytoplasm. 1-deoxy-D-xylulose reductoisomerase (EC 1.1.1.267), no gene assigned.
- 2-C-methyl-D-erythritol 4-phosphate + CTP + H+ => 4-(cytidine 5-diphospho)-2-C-methyl-D-erythritol + Diphosphate in the cytoplasm. 2-C-methyl-D-erythritol 4-phosphate cytidylyltransferase (EC 2.7.7.60), no gene assigned.
- 4-(cytidine 5-diphospho)-2-C-methyl-D-erythritol + ATP => 2-phospho-4-(cytidine 5-diphospho)-2-C-methyl-D-erythritol + ADP + H+ in the cytoplasm. 4-(cytidine 5-diphospho)-2-C-methyl-D-erythritol kinase (EC 2.7.1.148), no gene assigned.
- 2-phospho-4-(cytidine 5-diphospho)-2-C-methyl-D-erythritol => 2-C-methyl-D-erythritol 2,4-cyclodiphosphate + CMP in the cytoplasm. 2-C-methyl-D-erythritol 2,4-cyclodiphosphate synthase (EC 4.6.1.12), no gene assigned.
- 2-C-methyl-D-erythritol 2,4-cyclodiphosphate + NADH => 1-hydroxy-2-methyl-2-(E)-butenyl 4-diphosphate + H2O + NAD+ in the cytoplasm. 2C-methyl-D-erythritol 2,4 cyclodiphosphate dehydratase (EC 1.17.7.1), no gene assigned.
- 1-hydroxy-2-methyl-2-(E)-butenyl 4-diphosphate + H+ + NADH => Dimethylallyl diphosphate + H2O + NAD+ in the cytoplasm. 1-hydroxy-2-methyl-2-(E)-butenyl 4-diphosphate reductase (dmpp) (EC 1.17.1.2), no gene assigned.
- Farnesyl diphosphate + 4 Isopentenyl diphosphate => all-trans-Heptaprenyl diphosphate + 4 Diphosphate in the cytoplasm. prenyl transferase (EC 2.5.1.30), no gene assigned.
- all-trans-Heptaprenyl diphosphate + Isopentenyl diphosphate => all-trans-Octaprenyl diphosphate + Diphosphate in the cytoplasm. all-trans-Heptaprenyltransferase (EC 2.5.1.90), no gene assigned.